Cardiolipin Biosynthesis CL(18:0/22:6(4Z,7Z,10Z,13Z,16Z,19Z)/16:1(9Z)/18:1(9Z)) (SMP0213654)

Organism: Homo sapiens
Category: Metabolite Pathway / Metabolic

Description:
Cardiolipin (CL) is an important component of the inner mitochondrial membrane where it constitutes about 20% of the total lipid composition. It is essential for the optimal function of numerous enzymes that are involved in mitochondrial energy metabolism (Wikipedia). Cardiolipin biosynthesis occurs mainly in the mitochondria, but there also exists an alternative synthesis route for CDP-diacylglycerol that takes place in the endoplasmic reticulum. This second route may supplement this pathway. All membrane-localized enzymes are coloured dark green in the image. First, dihydroxyacetone phosphate (or glycerone phosphate) from glycolysis is used by the cytosolic enzyme glycerol-3-phosphate dehydrogenase [NAD(+)] to synthesize sn-glycerol 3-phosphate. Second, the mitochondrial outer membrane enzyme glycerol-3-phosphate acyltransferase esterifies an acyl-group to the sn-1 position of sn-glycerol 3-phosphate to form 1-acyl-sn-glycerol 3-phosphate (lysophosphatidic acid or LPA). Third, the enzyme 1-acyl-sn-glycerol-3-phosphate acyltransferase converts LPA into phosphatidic acid (PA or 1,2-diacyl-sn-glycerol 3-phosphate) by esterifying an acyl-group to the sn-2 position of the glycerol backbone. PA is then transferred to the inner mitochondrial membrane to continue cardiolipin synthesis. Fourth, magnesium-dependent phosphatidate cytidylyltransferase catalyzes the conversion of PA into CDP-diacylglycerol. Fifth, CDP-diacylglycerol--glycerol-3-phosphate 3-phosphatidyltransferase synthesizes phosphatidylglycerophosphate (PGP). Sixth, phosphatidylglycerophosphatase and protein-tyrosine phosphatase dephosphorylates PGP to form phosphatidylglycerol (PG). Last, cardiolipin synthase catalyzes the synthesis of cardiolipin by transferring a phosphatidyl group from a second CDP-diacylglycerol to PG. It requires a divalent metal cation cofactor.

Reactions among these elements:
1. Dihydroxyacetone phosphate + NADH => Glycerol 3-phosphate + NAD; enzyme: Glycerol-3-phosphate dehydrogenase [NAD(+)], cytoplasmic (GPD1)
2. LysoPA(18:0/0:0) + Docosahexaenoyl-CoA => PA(18:0/22:6(4Z,7Z,10Z,13Z,16Z,19Z)) + Coenzyme A; enzyme: 1-Acyl-sn-glycerol-3-phosphate acyltransferase epsilon (AGPAT5)
3. Cytidine triphosphate + PA(18:0/22:6(4Z,7Z,10Z,13Z,16Z,19Z)) => Pyrophosphate + CDP-DG(18:0/22:6(4Z,7Z,10Z,13Z,16Z,19Z)); enzyme: Phosphatidate cytidylyltransferase 2 (CDS2)
4. CDP-DG(18:0/22:6(4Z,7Z,10Z,13Z,16Z,19Z)) + Glycerol 3-phosphate => PGP(18:0/22:6(4Z,7Z,10Z,13Z,16Z,19Z)) + Cytidine monophosphate; enzyme: CDP-diacylglycerol--glycerol-3-phosphate 3-phosphatidyltransferase, mitochondrial (PGS1)

Proteins:
Glycerol-3-phosphate dehydrogenase [NAD(+)], cytoplasmic (GPD1, P21695); 1-Acyl-sn-glycerol-3-phosphate acyltransferase epsilon (AGPAT5, Q9NUQ2); Phosphatidate cytidylyltransferase 2 (CDS2, O95674); CDP-diacylglycerol--glycerol-3-phosphate 3-phosphatidyltransferase, mitochondrial (PGS1, Q32NB8); Phosphatidylglycerophosphatase and protein-tyrosine phosphatase 1 (PTPMT1, Q8WUK0); Cardiolipin synthase (CRLS1, Q9UJA2); Glycerol-3-phosphate acyltransferase

Genes in the diagram:
GPAM

Metabolites:
CDP-DG(16:1(9Z)/18:1(9Z)); CDP-DG(18:0/22:6(4Z,7Z,10Z,13Z,16Z,19Z)); Coenzyme A; Cytidine monophosphate; Cytidine triphosphate; Dihydroxyacetone phosphate; Docosahexaenoyl-CoA; Glycerol 3-phosphate; Heptadecanoyl-CoA; Hydrogen Ion; LysoPA(18:0/0:0); NAD; NADH; PA(18:0/22:6(4Z,7Z,10Z,13Z,16Z,19Z)); PG(16:0/16:0); PGP(18:0/22:6(4Z,7Z,10Z,13Z,16Z,19Z)); Phosphate; Pyrophosphate; Water

References:
PMID 16678169, PMID 21173190, PMID 22409430, PMID 18238778, PMID 24549054, PMID 7772607, PMID 14702039, PMID 17974005